Path2Models BMID000000141958: alpha-Linolenic acid metabolism
Organism: Lacinutrix sp. (strain 5H-3-7-4)
11 reactions and 9 genes.
The model assigns no subsystems; reactions are grouped by the KEGG pathway of their KEGG reaction, so a group may be only a fragment of its pathway. Arrows are two-way because the pipeline did not curate directions.

- CoA + OPC4-3-ketoacyl-CoA ⇌ acetyl-CoA(4-) + jasmonoyl-CoA in the intracellular. R07899 (EC 2.3.1.16), encoded by Lacal_1968 or MetaCyc_GHSZ_2005_MONOMER. KEGG R07899.
- CoA + OPC6-3-ketoacyl-CoA ⇌ acetyl-CoA(4-) + OPC4-CoA in the intracellular. R07895 (EC 2.3.1.16), encoded by Lacal_1968 or MetaCyc_GHSZ_2005_MONOMER. KEGG R07895.
- CoA + OPC8-3-ketoacyl-CoA ⇌ acetyl-CoA(4-) + OPC6-CoA in the intracellular. R07891 (EC 2.3.1.16), encoded by Lacal_1968 or MetaCyc_GHSZ_2005_MONOMER. KEGG R07891.
- alpha-linolenate + 1-acylglycerophosphocholine ⇌ a 1,2-diacyl-sn-glycero-3-phosphocholine + H2O in the intracellular. R07859 (EC 3.1.1.4), encoded by Lacal_2817 or MetaCyc_GHSZ_2862_MONOMER. KEGG R07859.
- 2-acylglycerophosphocholine + alpha-linolenate ⇌ a 1,2-diacyl-sn-glycero-3-phosphocholine + H2O in the intracellular. R07860 (EC 3.1.1.32), encoded by Lacal_2817. KEGG R07860.
- H2O + OPC6-trans-2-enoyl-CoA ⇌ OPC6-3-hydroxyacyl-CoA in the intracellular. R07893 (EC 4.2.1.17, 4.2.1.74), encoded by MetaCyc_GHSZ_1636_MONOMER or MetaCyc_GHSZ_1643_MONOMER or MetaCyc_GHSZ_2521_MONOMER or MetaCyc_GHSZ_1142_MONOMER. KEGG R07893.
- H(+) + NADH(2-) + OPC6-3-ketoacyl-CoA ⇌ OPC6-3-hydroxyacyl-CoA + NAD(+) in the intracellular. R07894 (EC 1.1.1.211, 1.1.1.35), encoded by MetaCyc_GHSZ_2006_MONOMER. KEGG R07894.
- H(+) + NADH(2-) + OPC8-3-ketoacyl-CoA ⇌ OPC8-3-hydroxyacyl-CoA + NAD(+) in the intracellular. R07890 (EC 1.1.1.211, 1.1.1.35), encoded by MetaCyc_GHSZ_2006_MONOMER. KEGG R07890.
- H2O + OPC8-trans-2-enoyl-CoA ⇌ OPC8-3-hydroxyacyl-CoA in the intracellular. R07889 (EC 4.2.1.17, 4.2.1.74), encoded by MetaCyc_GHSZ_1636_MONOMER or MetaCyc_GHSZ_1643_MONOMER or MetaCyc_GHSZ_2521_MONOMER or MetaCyc_GHSZ_1142_MONOMER. KEGG R07889.
- H(+) + NADH(2-) + OPC4-3-ketoacyl-CoA ⇌ OPC4-3-hydroxyacyl-CoA + NAD(+) in the intracellular. R07898 (EC 1.1.1.211, 1.1.1.35), encoded by MetaCyc_GHSZ_2006_MONOMER. KEGG R07898.
- H2O + OPC4-trans-2-enoyl-CoA ⇌ OPC4-3-hydroxyacyl-CoA in the intracellular. R07897 (EC 4.2.1.17, 4.2.1.74), encoded by MetaCyc_GHSZ_1636_MONOMER or MetaCyc_GHSZ_1643_MONOMER or MetaCyc_GHSZ_2521_MONOMER or MetaCyc_GHSZ_1142_MONOMER. KEGG R07897.

Genes: Lacal_1968, MetaCyc_GHSZ_2005_MONOMER, Lacal_2817, MetaCyc_GHSZ_2862_MONOMER, MetaCyc_GHSZ_1636_MONOMER, MetaCyc_GHSZ_1643_MONOMER, MetaCyc_GHSZ_2521_MONOMER, MetaCyc_GHSZ_1142_MONOMER, MetaCyc_GHSZ_2006_MONOMER